One subsystem of AGORA2 Acinetobacter baumannii WC 692, a genome-scale metabolic model of Acinetobacter baumannii WC 692, version 2.01: 160 reactions and 105 genes.

1. Demand for ATP, Cytosolic
   ATP + H2O -> ADP + H+ + phosphate  (cytosol)

2. DNA replication
   -> DNA replication  (cytosol)
   Genes: ACINWC692_RS22240 and ACINWC692_RS19095 and unknown gene and ACINWC692_RS14865 and ACINWC692_RS06780 and ACINWC692_RS05995 and (ACINWC692_RS06320 or ACINWC692_RS12115) and unknown genes and ACINWC692_RS19280 and ACINWC692_RS07265 and unknown gene and ACINWC692_RS22255 and ACINWC692_RS22245 and ACINWC692_RS05635 and ACINWC692_RS21910 and ACINWC692_RS21405 and ACINWC692_RS19150 and unknown gene and ACINWC692_RS19085 and ACINWC692_RS19155 and ACINWC692_RS13410 and ACINWC692_RS07610

3. Protein biosynthesis
   -> Protein biosynthesis  (cytosol)
   Genes: ACINWC692_RS18985 and ACINWC692_RS07215 and ACINWC692_RS15260 and ACINWC692_RS04990 and ACINWC692_RS15240 and ACINWC692_RS05005 and ACINWC692_RS06770 and ACINWC692_RS10890 and ACINWC692_RS10740 and ACINWC692_RS06525 and ACINWC692_RS15275 and ACINWC692_RS06520 and ACINWC692_RS12730 and ACINWC692_RS22235 and ACINWC692_RS15055 and ACINWC692_RS23405 and ACINWC692_RS10885 and ACINWC692_RS06950 and ACINWC692_RS20205 and ACINWC692_RS18325 and ACINWC692_RS23810 and ACINWC692_RS15280 and ACINWC692_RS15290 and ACINWC692_RS09010 and ACINWC692_RS11650 and ACINWC692_RS15310 and ACINWC692_RS15325 and ACINWC692_RS15245 and (ACINWC692_RS14050 or ACINWC692_RS07510) and ACINWC692_RS08010 and ACINWC692_RS15375 and ACINWC692_RS07220 and ACINWC692_RS10950 and ACINWC692_RS05215 and ACINWC692_RS19405 and ACINWC692_RS15270 and ACINWC692_RS15250 and unknown gene and ACINWC692_RS15255 and ACINWC692_RS23145 and ACINWC692_RS15295 and ACINWC692_RS08015 and ACINWC692_RS15300 and ACINWC692_RS15355 and ACINWC692_RS10870 and ACINWC692_RS21215 and ACINWC692_RS12735 and ACINWC692_RS15265 and ACINWC692_RS15360 and ACINWC692_RS15320 and ACINWC692_RS15305 and ACINWC692_RS15330 and ACINWC692_RS19400 and ACINWC692_RS12740 and ACINWC692_RS06545 and ACINWC692_RS07650 and ACINWC692_RS15365 and ACINWC692_RS24320 and ACINWC692_RS15285 and ACINWC692_RS15350 and ACINWC692_RS18320 and ACINWC692_RS22405 and unknown gene and ACINWC692_RS15340 and ACINWC692_RS19175 and ACINWC692_RS06460 and ACINWC692_RS15050 and ACINWC692_RS08005 and ACINWC692_RS18315 and ACINWC692_RS15810 and ACINWC692_RS06500 and ACINWC692_RS17770 and ACINWC692_RS22305 and ACINWC692_RS15315 and ACINWC692_RS15335 and ACINWC692_RS24325 and ACINWC692_RS06495

4. RNA transcription
   -> RNA transcription  (cytosol)
   Genes: ACINWC692_RS08000 and unknown gene and ACINWC692_RS10820 and ACINWC692_RS0104430 and unknown gene and ACINWC692_RS04995 and ACINWC692_RS07765 and ACINWC692_RS22230 and unknown gene and ACINWC692_RS07995 and ACINWC692_RS15370 and ACINWC692_RS23890 and ACINWC692_RS17625

Boundary reactions, cytosol, leaves the system: 4-Hydroxy-benzyl alcohol; 5-deoxyribose; 5-Methylthio-D-ribose; S-Adenosyl-4-methylthio-2-oxobutanoate; Sodium; Biotin; 5-Deoxyadenosine; [ThiS protein].

Boundary reactions, extracellular space, both ways: 2-Hydroxyphenylacetate; 4-Aminobutanoate; 4-hydroxyphenylacetate; 7-Aminoclonazepam; Malonate; L-cysteate(1-); Acetate; Acetoacetate; Acetaldehyde; N-acetyl-D-glucosamine; Adenine; Adenosylcobalamin; 2-Oxoglutarate; D-alanine; L-alanine; L-alanyl-L-aspartate; L-alanyl-L-glutamine; L-alanyl-L-glutamate; L-alanylglycine; L-alanyl-L-histidine; L-alanyl-L-leucine; L-alanyl-L-threonine; Allantoin; 7-Amino Nitrozepam; Arbutin; L-arginine; L-aspartate; (R)-3-hydroxybutyrate; Butyrate; butanesulfonate; calcium(2+); Cob(I)alamin; Cob(II)alamin; Cadmium; L-cysteinylglycine; Chloramphenicol; Choline; Citrate; Chloride; Carbon dioxide; Co2+; cytosine; Cu2+; Cyanate; Clonazepam; ethanesulfonate; Ethanol; Fe2+; Fe3+; Ferrichrome; D-Fructose; Fumarate; D-Galactarate; D-Galactonate; galactitol; D-Glucosamine; glycolaldehyde; D-glucose; D-glucarate(2-); L-glutamate; Glycine; Glycyl-L-asparagine; Glycyl-L-aspartate; glycine betaine; Gly-Cys; Glycyl-L-glutamine; Glycyl-L-glutamate; Glycylleucine; Glycyl-L-methionine; Glycylphenylalanine; Glycylproline; Glycyl-L-tyrosine; proton; Water; Hexadecanoate (n-C16:0); hexanesulfonate; Hg2+; L-histidine; Hypoxanthine; L-isoleucine; Isethionic acid; potassium; D-lactate; L-lactate; L-leucine; L-lysine; L-malate; Maltose; D-Mannose; methanol; D-Methionine; L-methionine; L-methionyl-L-alanine; L-methionine-R-sulfoxide; L-Methionine Sulfoxide; magnesium; Mn2+; D-Mannitol; 3-(n-Morpholino)Propanesulfonic Acid; Menaquinone 8; methanesulfonate; Sodium; Nicotinate; Nitrosochloramphenicol; Ammonium; Nitrite; Nitrate; Nitrazepam, Benzalin, Neozepam; O2; octadecanoate (n-C18:0); Ornithine; oxalate(2-); phenylacetate; Lead; L-phenylalanine; Protoheme; keto-phenylpyruvate; hydrogenphosphate; Pimelate; (R)-Pantothenate; Diphosphate; L-proline; R406; R788 (Fostamatinib); Riboflavin; Salicin; D-glucitol; D-serine; L-serine; sulfate; Spermidine; Succinate; Sucrose; sulfoacetate; Taurine; Thiamin; Trehalose; L-tryptophan; thiosulfate(2-); tetradecanoate (n-C14:0); L-tyrosine; uracil; L-valine; Xanthine; Zinc.

Boundary reactions, cytosol, both ways: Produced biomass; Sulfur; Thiocarboxy-[ThiS protein].

Subsystem: Exchange/demand reaction